84112.3 (emmamglass/PATHGENN): Propanoate metabolism
Organism: Eggerthella lenta
6 reactions and 12 genes.
The model file names no subsystems; reactions are grouped by the subsystem or pathway that their identifiers have in BiGG, VMH, KEGG or MetaCyc, so a group may be only a fragment of its pathway.
Gene identifiers with a prefix, such as ele:Elen_1729, appear to be sequence matches in KEGG and can belong to other species.

1. ATP:propanoate phosphotransferase, EC 2.7.2.1, 2.7.2.15
   Propionate + ATP <-> Propionyl phosphate + ADP  (cytosol)
   Genes: ele:Elen_1729

2. PTAALT-RXN, EC 2.3.1.-, 2.3.1.222, 2.3.1.8
   Phosphate + Propionyl-CoA <-> CoA + Propionyl phosphate  (cytosol)
   Genes: ele:Elen_1728

3. 2-Hydroxybutyrate:NAD+ oxidoreductase, EC 1.1.1.27
   2-Hydroxybutyrate + NAD <-> NADH + H+ + 2-Oxobutyrate  (cytosol)
   Genes: ele:Elen_2253

4. 2-oxobutanoate:ferredoxin 2-oxidoreductase (CoA-propanoylating), EC 1.2.7.1, 1.2.7.2
   2-Oxobutyrate + CoA + 2 Oxidizedferredoxin <-> Propionyl-CoA + CO2 + H+ + 2 Reducedferredoxin  (cytosol)
   Genes: barb:AOA66_1457 or sazo:D1868_06305 or ele:Elen_0417 or ele:Elen_0418 or ele:Elen_0416

5. Propionyladenylate:Coa Propionyltransferase, EC 6.2.1.1, 6.2.1.17
   CoA + Propionyladenylate <-> AMP + H+ + Propionyl-CoA  (cytosol)
   Genes: rch:RUM_09930 or ele:Elen_1708 or ele:Elen_1701 or ele:Elen_0706

6. ATP:propanoate adenyltransferase, EC 6.2.1.1, 6.2.1.17
   ATP + Propionate -> Propionyladenylate + PPi  (cytosol)
   Genes: rch:RUM_09930 or ele:Elen_1708 or ele:Elen_1701 or ele:Elen_0706

Genes: ele:Elen_1729, barb:AOA66_1457, sazo:D1868_06305, ele:Elen_0417, ele:Elen_0418, ele:Elen_0416, ele:Elen_2253, rch:RUM_09930, ele:Elen_1708, ele:Elen_1701, ele:Elen_0706, ele:Elen_1728